# Cardiolipin Biosynthesis CL(18:0/20:2(11Z,14Z)/22:6(4Z,7Z,10Z,13Z,16Z,19Z)/20:2(11Z,14Z)) (SMP0651077)

Organism: Rattus norvegicus
Category: Metabolite Pathway / Metabolic

## Description
Cardiolipin (CL) is an important component of the inner mitochondrial membrane where it constitutes about 20% of the total lipid composition. It is essential for the optimal function of numerous enzymes that are involved in mitochondrial energy metabolism (Wikipedia). Cardiolipin biosynthesis occurs mainly in the mitochondria, but there also exists an alternative synthesis route for CDP-diacylglycerol that takes place in the endoplasmic reticulum. This second route may supplement this pathway. All membrane-localized enzymes are coloured dark green in the image. First, dihydroxyacetone phosphate (or glycerone phosphate) from glycolysis is used by the cytosolic enzyme glycerol-3-phosphate dehydrogenase [NAD(+)] to synthesize sn-glycerol 3-phosphate. Second, the mitochondrial outer membrane enzyme glycerol-3-phosphate acyltransferase esterifies an acyl-group to the sn-1 position of sn-glycerol 3-phosphate to form 1-acyl-sn-glycerol 3-phosphate (lysophosphatidic acid or LPA). Third, the enzyme 1-acyl-sn-glycerol-3-phosphate acyltransferase converts LPA into phosphatidic acid (PA or 1,2-diacyl-sn-glycerol 3-phosphate) by esterifying an acyl-group to the sn-2 position of the glycerol backbone. PA is then transferred to the inner mitochondrial membrane to continue cardiolipin synthesis. Fourth, magnesium-dependent phosphatidate cytidylyltransferase catalyzes the conversion of PA into CDP-diacylglycerol. Fifth, CDP-diacylglycerol--glycerol-3-phosphate 3-phosphatidyltransferase synthesizes phosphatidylglycerophosphate (PGP). Sixth, phosphatidylglycerophosphatase and protein-tyrosine phosphatase dephosphorylates PGP to form phosphatidylglycerol (PG). Last, cardiolipin synthase catalyzes the synthesis of cardiolipin by transferring a phosphatidyl group from a second CDP-diacylglycerol to PG. It requires a divalent metal cation cofactor.

## References
PMID 15057822, PMID 22673903, PMID 15489334, PMID 15632090